Terpenoid backbone biosynthesis in Streptococcus mutans TCI 169
Subsystem of AGORA2 Streptococcus mutans TCI 169, a genome-scale metabolic model of Streptococcus mutans TCI 169, version 2.01. It holds 6 reactions and 3 genes.

1. 4-(cytidine 5-diphospho)-2-C-methyl-D-erythritol kinase, EC 2.7.1.148
   4-(cytidine 5-diphospho)-2-C-methyl-D-erythritol + ATP -> 2-phospho-4-(cytidine 5-diphospho)-2-C-methyl-D-erythritol + ADP + H+  (cytosol)
   Genes: K91_RS0108955
   MetaNetX MNXR1102

2. Hexaprenyl-pyrophosphate-synthase, EC 2.5.1.83
   Farnesyl diphosphate + 3 Isopentenyl diphosphate -> all-trans-Hexaprenyl diphosphate + 3 Diphosphate  (cytosol)
   MetaNetX MNXR57406

3. trans-hexaprenyltranstransferase, EC 2.5.1.30
   all-trans-Hexaprenyl diphosphate + Isopentenyl diphosphate -> all-trans-Heptaprenyl diphosphate + Diphosphate  (cytosol)
   MetaNetX MNXR69238

4. all-trans-Heptaprenyltransferase, EC 2.5.1.90
   all-trans-Heptaprenyl diphosphate + Isopentenyl diphosphate -> all-trans-Octaprenyl diphosphate + Diphosphate  (cytosol)
   MetaNetX MNXR74518

5. dimethylallyl-diphosphate:leachianone-G 2-dimethylallyltransferase
   Dimethylallyl diphosphate + Leachianone G <-> Diphosphate + Sophoraflavanone G  (cytosol)
   Genes: K91_RS0106695

6. S-prenyl-L-cysteine:oxygen oxidoreductase
   H2O + O2 + Prenyl-L-cysteine -> L-cysteine + Hydrogen peroxide + Prenal  (cytosol)
   Genes: WP_002262768.1

Genes: K91_RS0108955, K91_RS0106695, WP_002262768.1